Beta oxidation of di-unsaturated fatty acids (n-6) (peroxisomal) in Homo sapiens
Subsystem of blankName (QuantitativeBiology/ai-hackathon-humangem), a genome-scale metabolic model of Homo sapiens. It holds 18 reactions and 9 genes.

- (2E)-decenoyl-CoA <-> trans-3-decenoyl-CoA in the peroxisome. MAR03323 (EC 5.3.3.8), encoded by HADHA and EHHADH and ECI1 and ECI2.
- FAD + linoleoyl-CoA <-> FADH2 + trans,cis,cis-2,9,12-octadecatrienoyl-CoA in the peroxisome. MAR02804 (EC 1.3.99.13, 1.3.3.6), encoded by ACOX3 or ACOX1. PMID 10407780, 11356167, 8973539.
- H2O + trans,cis,cis-2,9,12-octadecatrienoyl-CoA -> (3S)-3-hydroxylinoleoyl-CoA in the peroxisome. MAR03302 (EC 4.2.1.17), encoded by HADHA and EHHADH and ECI1 and ECI2. PMID 9920399, 10407780, 7923814, 9568246.
- (3S)-3-hydroxylinoleoyl-CoA + NAD+ -> 3-oxolinoleoyl-CoA + H+ + NADH in the peroxisome. MAR03304 (EC 1.1.1.35, 1.1.1.211), encoded by ACAA1 and EHHADH and HSD17B4. PMID 7846063.
- 3-oxolinoleoyl-CoA + CoA -> acetyl-CoA + cis,cis-palmito-7,10-dienoyl-CoA in the peroxisome. MAR03305 (EC 2.3.1.16), encoded by ACAA1 and MYO5B. PMID 10407780, 9920399, 7923814, 9568246.
- cis,cis-palmito-7,10-dienoyl-CoA + FAD <-> FADH2 + trans,cis,cis-2,7,10-hexadecatrienoyl-CoA in the peroxisome. MAR02808 (EC 1.3.99.13, 1.3.3.6), encoded by ACOX3 or ACOX1. PMID 10407780, 11356167, 8973539.
- H2O + trans,cis,cis-2,7,10-hexadecatrienoyl-CoA -> (3S)-3-hydroxy-cis,cis-palmito-7,10-dienoyl-CoA in the peroxisome. MAR03307 (EC 4.2.1.17), encoded by HADHA and EHHADH and ECI1 and ECI2. PMID 9920399, 9568246, 7923814, 10407780, 7775433, 10407780.
- (3S)-3-hydroxy-cis,cis-palmito-7,10-dienoyl-CoA + NAD+ -> 3-oxo-cis,cis-7,10-hexadecadienoyl-CoA + H+ + NADH in the peroxisome. MAR03309 (EC 1.1.1.35, 1.1.1.211), encoded by ACAA1 and EHHADH and HSD17B4. PMID 10407780, 7775433.
- 3-oxo-cis,cis-7,10-hexadecadienoyl-CoA + CoA -> acetyl-CoA + cis,cis-myristo-5,8-dienoyl-CoA in the peroxisome. MAR03310 (EC 2.3.1.16), encoded by ACAA1 and MYO5B. PMID 10407780, 9568246, 7923814, 9920399, 7775433, 10407780.
- cis,cis-myristo-5,8-dienoyl-CoA + FAD <-> FADH2 + trans-2-cis,cis-5,8-tetradecatrienoyl-CoA in the peroxisome. MAR02810 (EC 1.3.99.13, 1.3.3.6), encoded by ACOX3 or ACOX1. PMID 10407780, 11356167, 8973539.
- H2O + trans-2-cis,cis-5,8-tetradecatrienoyl-CoA -> 3(S)-hydroxy-(5Z,8Z)-tetradecadienoyl-CoA in the peroxisome. MAR03312 (EC 4.2.1.17), encoded by HADHA and EHHADH and ECI1 and ECI2. PMID 9920399, 10407780, 7923814, 9568246.
- 3(S)-hydroxy-(5Z,8Z)-tetradecadienoyl-CoA + NAD+ -> 3-oxo-cis,cis-5,8-tetradecadienoyl-CoA + H+ + NADH in the peroxisome. MAR03314 (EC 1.1.1.35, 1.1.1.211), encoded by ACAA1 and EHHADH and HSD17B4. PMID 11451959.
- 3-oxo-cis,cis-5,8-tetradecadienoyl-CoA + CoA -> acetyl-CoA + cis,cis-3,6-dodecadienoyl-CoA in the peroxisome. MAR03315 (EC 2.3.1.16), encoded by ACAA1 and MYO5B. PMID 10407780, 9920399, 7923814, 9568246.
- cis,cis-3,6-dodecadienoyl-CoA -> trans,cis-lauro-2,6-dienoyl-CoA in the peroxisome. cis,cis-3,6-Dodecadienoyl-CoA delta3-cis-delta2-trans-isomerase (EC 5.3.3.8), encoded by HADHA and EHHADH and ECI1 and ECI2. PMID 10407780. KEGG R04756; MetaNetX MNXR109096.
- H2O + trans,cis-lauro-2,6-dienoyl-CoA -> (3S)-3-hydroxydodec-cis-6-enoyl-CoA in the peroxisome. MAR03317 (EC 4.2.1.17), encoded by HADHA and EHHADH and ECI1 and ECI2. PMID 9920399, 10407780, 7923814, 9568246.
- (3S)-3-hydroxydodec-cis-6-enoyl-CoA + NAD+ -> 3-oxolaur-6-cis-enoyl-CoA + H+ + NADH in the peroxisome. MAR03319 (EC 1.1.1.35, 1.1.1.211), encoded by ACAA1 and EHHADH and HSD17B4.
- 3-oxolaur-6-cis-enoyl-CoA + CoA -> 4-cis-decenoyl-CoA + acetyl-CoA in the peroxisome. MAR03320 (EC 2.3.1.16), encoded by ACAA1 and MYO5B. PMID 7923814, 9920399, 10407780, 9568246.
- 4-cis-decenoyl-CoA -> 2-trans-4-cis-decadienoyl-CoA + 2 H+ in the peroxisome. MAR03321 (EC 1.3.3.6), encoded by ACOX3 or ACOX1. PMID 8973539, 10407780, 11356167.